Lactobacillus kefiranofaciens subsp. kefirgranum DSM 10550 = JCM 8572 (Tjmoutinho/Lactobacillus): Arginine and proline metabolism
Organism: Lactobacillus kefiranofaciens subsp. kefirgranum DSM 10550 = JCM 8572
8 reactions and 5 genes.
The model file names no subsystems; reactions are grouped by the subsystem or pathway that their identifiers have in BiGG, VMH, KEGG or MetaCyc, so a group may be only a fragment of its pathway.

reaction | equation | compartment | EC | gene rule | PMID
L-ornithine carboxy-lyase (putrescine-forming) | Ornithine + H+ → CO2 + Putrescine | cytosol | 4.1.1.17 | 1423828_._4_._peg_._1738 or 1423828_._4_._peg_._1595 | -
L-glutamate 5-semialdehyde dehydratase (spontaneous) | L-Glutamate5-semialdehyde → H2O + H+ + 1-Pyrroline-5-carboxylate | cytosol | - | - | -
gamma-glutamyl-gamma aminobutyric acid dehydrogenase | H2O + NADP + gamma-glutamyl-gamma-butyraldehyde → NADPH + 2 H+ + gamma-Glutamyl-GABA | cytosol | 1.2.1.- | 1423828_._4_._peg_._1601 | -
L-Arginine iminohydrolase | H2O + L-Arginine → NH3 + Citrulline | cytosol | 3.5.3.6 | 1423828_._4_._peg_._75 or 1423828_._4_._peg_._75 | -
4-aminobutanal:NAD+ 1-oxidoreductase | H2O + NAD + 4-Aminobutanal → NADH + 2 H+ + GABA | cytosol | 1.2.1.-, 1.2.1.19, 1.2.1.3 | 1423828_._4_._peg_._1601 | -
rxn05126 | H2O + NAD + gamma-glutamyl-gamma-butyraldehyde → NADH + 2 H+ + gamma-Glutamyl-GABA | cytosol | 1.2.1.- | 1423828_._4_._peg_._1601 | -
N2-succinyl-L-arginine iminohydrolase (decarboxylating) | 2 H2O + 2 H+ + N2-Succinyl-L-arginine → CO2 + 2 NH3 + N2-Succinyl-L-ornithine | cytosol | 2.6.1.69, 3.5.3.23 | 1423828_._4_._peg_._75 | -
Carbamoyl-phosphate:L-ornithine carbamoyltransferase | Ornithine + Carbamoylphosphate → Phosphate + H+ + Citrulline | cytosol | 2.1.3.3 | 1423828_._4_._peg_._76 | -

Genes: 1423828_._4_._peg_._1738, 1423828_._4_._peg_._1595, 1423828_._4_._peg_._1601, 1423828_._4_._peg_._75, 1423828_._4_._peg_._76